Lactobacillus acidipiscis strain ACA-DC 1533 (Tjmoutinho/Lactobacillus): Geraniol degradation
Organism: Ligilactobacillus acidipiscis
4 reactions and 2 genes.
The model file names no subsystems; reactions are grouped by the subsystem or pathway that their identifiers have in BiGG, VMH, KEGG or MetaCyc, so a group may be only a fragment of its pathway.

1. rxn07875, EC 1.2.1.-, 1.2.1.86
   H2O + NAD + Geranial ⇌ NADH + 2 H+ + Geranic acid  (cytosol)
   Genes: 89059_._5_._peg_._1391

2. rxn07876, EC 1.2.1.-
   H2O + NAD + (R)-(+)-Citronellal ⇌ NADH + 2 H+ + Citronellate  (cytosol)
   Genes: 89059_._5_._peg_._1391

3. rxn07885, EC 1.2.1.-
   H2O + NAD + (S)-(-)-Citronellal ⇌ NADH + 2 H+ + Citronellate  (cytosol)
   Genes: 89059_._5_._peg_._1391

4. 3-hydroxy-5-methylhex-4-enoyl-CoA:NAD+ oxidoreductase, EC 1.1.1.35
   NAD + 3-Hydroxy-5-methylhex-4-enoyl-CoA ⇌ NADH + H+ + 5-Methyl-3-oxo-4-hexenoyl-CoA  (cytosol)
   Genes: 89059_._5_._peg_._2415